AGORA2 Streptococcus equi subsp equi 4047: Glycolysis/gluconeogenesis
Organism: Streptococcus equi subsp equi 4047
29 reactions and 29 genes.

1. 6-phospho-beta-glucosidase, EC 3.2.1.86
   H2O + Salicin 6-phosphate -> 2-(Hydroxymethyl)phenol + D-Glucose 6-phosphate  (cytosol)
   Genes: g.26915.CDS.1153

2. alpha-D-Glucose 6-phosphate ketol-isomerase, EC 5.3.1.9
   D-Glucose 6-phosphate <-> beta-D-glucose 6-phosphate  (cytosol)
   Genes: g.26915.CDS.931

3. beta-D-Glucose 6-phosphate ketol-isomerase, EC 5.3.1.9
   beta-D-glucose 6-phosphate <-> D-Fructose 6-phosphate  (cytosol)
   Genes: g.26915.CDS.931

4. Phosphofructokinase, EC 2.7.1.11
   ATP + D-Fructose 6-phosphate -> ADP + D-Fructose 1,6-bisphosphate + H+  (cytosol)
   Genes: 553482.3.1031_22.peg

5. Fructose-Bisphosphate Aldolase, EC 4.1.2.13
   D-Fructose 1,6-bisphosphate <-> Dihydroxyacetone phosphate + Glyceraldehyde 3-phosphate  (cytosol)
   Genes: 553482.3.1991_5.peg

6. Triose-Phosphate Isomerase, EC 5.3.1.1
   Dihydroxyacetone phosphate <-> Glyceraldehyde 3-phosphate  (cytosol)
   Genes: 553482.3.1534_45.peg

7. glyceraldehyde-3-phosphate dehydrogenase (NADP+) irreversible
   Glyceraldehyde 3-phosphate + H2O + NADP+ -> 3-Phospho-D-glycerate + 2 H+ + NADPH  (cytosol)
   Genes: g.26915.CDS.631

8. Phosphoglycerate Kinase, EC 2.7.2.3
   3-Phospho-D-glycerate + ATP <-> 3-Phospho-D-glyceroyl phosphate + ADP  (cytosol)
   Genes: 553482.3.341_30.peg

9. Glyceraldehyde-3-Phosphate Dehydrogenase, EC 1.2.1.12, 1.2.1.59
   Glyceraldehyde 3-phosphate + NAD+ + phosphate <-> 3-Phospho-D-glyceroyl phosphate + H+ + NADH  (cytosol)
   Genes: 553482.3.339_11.peg

10. D-Glyceraldehyde-3-phosphate:NADP+ oxidoreductase(phosphorylating), EC 1.2.1.13, 1.2.1.59
   Glyceraldehyde 3-phosphate + NADP+ + phosphate <-> 3-Phospho-D-glyceroyl phosphate + H+ + NADPH  (cytosol)
   Genes: 553482.3.906_12.peg

11. Phosphoglycerate Mutase, EC 5.4.2.1, 5.4.2.11, 5.4.2.12
   D-Glycerate 2-phosphate <-> 3-Phospho-D-glycerate  (cytosol)
   Genes: 553482.3.669_33.peg

12. Glucose-6-Phosphate Isomerase, EC 5.3.1.9
   D-Glucose 6-phosphate <-> D-Fructose 6-phosphate  (cytosol)
   Genes: 553482.3.278_27.peg

13. Phosphoglucomutase, EC 5.4.2.2, 5.4.2.5, 5.4.2.8
   D-Glucose 1-phosphate <-> D-Glucose 6-phosphate  (cytosol)
   Genes: g.26915.CDS.1436

14. Salicin 6 phosphate glucohydrolase, EC 3.2.1.86
   H2O + Salicin 6-phosphate -> 2-(Hydroxymethyl)phenol + beta-D-glucose 6-phosphate  (cytosol)
   Genes: g.26915.CDS.1153

15. Arbutin 6-phosphate glucohydrolase, EC 3.2.1.86
   Arbutin 6-phosphate + H2O -> D-Glucose 6-phosphate + Hydroquinone  (cytosol)
   Genes: g.26915.CDS.1153

16. Arbutin 6-phosphate glucohydrolase, EC 3.2.1.86
   Arbutin 6-phosphate + H2O -> beta-D-glucose 6-phosphate + Hydroquinone  (cytosol)
   Genes: g.26915.CDS.1153

17. alcohol dehydrogenase (ethanol), EC 1.1.1.1, 1.1.1.71
   Ethanol + NAD+ <-> Acetaldehyde + H+ + NADH  (cytosol)
   Genes: g.26915.CDS.387 or g.26915.CDS.649

18. 6-phospho-beta-glucosidase, EC 3.2.1.86
   6-Phospho-beta-D-glucosyl-(1,4)-D-glucose + H2O -> D-Glucose 6-phosphate + D-glucose  (cytosol)
   Genes: g.26915.CDS.1153

19. aldose 1-epimerase (glucose), reversible, EC 5.1.3.3
   beta D-glucose <-> D-glucose  (cytosol)
   Genes: g.26915.CDS.2207

20. Hexokinase (D-Glucose:ATP), EC 2.7.1.1, 2.7.1.2
   ATP + D-glucose -> ADP + D-Glucose 6-phosphate + H+  (cytosol)
   Genes: 148942.4.peg.549

21. Enolase, EC 4.2.1.11
   D-Glycerate 2-phosphate <-> H2O + Phosphoenolpyruvate  (cytosol)
   Genes: 553482.3.914_3.peg

22. Pyruvate Kinase, EC 2.7.1.40
   ADP + H+ + Phosphoenolpyruvate -> ATP + Pyruvate  (cytosol)
   Genes: 553482.3.1032_36.peg

23. L-Lactate Dehydrogenase, EC 1.1.1.27
   L-lactate + NAD+ <-> H+ + NADH + Pyruvate  (cytosol)
   Genes: g.26915.CDS.1147

24. fructose-1-phosphate kinase, EC 2.7.1.56
   ATP + D-Fructose 1-phosphate -> ADP + D-Fructose 1,6-bisphosphate + H+  (cytosol)
   Genes: 148942.4.peg.1167

25. glucose-1-phosphate adenylyltransferase, EC 2.7.7.27
   ATP + D-Glucose 1-phosphate + H+ -> ADP alpha-D-glucoside(2-) + Diphosphate  (cytosol)
   Genes: (g.26915.CDS.672) and (g.26915.CDS.890)

26. ATPD-glucose 6-phosphotransferase, EC 2.7.1.1
   ATP + beta D-glucose -> ADP + beta-D-glucose 6-phosphate + H+  (cytosol)
   Genes: g.26915.CDS.603

27. pyruvate dehydrogenase (dihydrolipoamide) reversible, EC 2.3.1.12
   S-Acetyldihydrolipoamide + CoA <-> Acetyl-CoA + dihydrolipoamide  (cytosol)
   Genes: g.26915.CDS.1583

28. pyruvate dehydrogenase (dihydrolipoamide dehydrogenase), EC 1.8.1.4
   dihydrolipoamide + NAD+ -> H+ + lipoamide + NADH  (cytosol)
   Genes: ((g.26915.CDS.120)) or ((g.26915.CDS.1872))

29. Phosphofructokinase, EC 2.7.1.11
   ATP + D-Tagatose 6-phosphate -> ADP + H+ + D-Tagatose 1,6-biphosphate  (cytosol)
   Genes: ((g.26915.CDS.1657)) or ((g.26915.CDS.954) and (g.26915.CDS.1636))